Coenzyme M Biosynthesis in an organism or community that the file does not name
Subsystem of 07_14_2015_model (marichards/methanococcus), a genome-scale metabolic model of an organism or community that the file does not name. It holds 5 reactions and 5 genes.

- Sulfite + Phosphoenolpyruvate → 2R-Phosphosulfolactate in the cytosol. (2R)-O-phospho-3-sulfolactate sulfo-lyase (EC 4.4.1.19), encoded by mmp0273.
- H2O + 2R-Phosphosulfolactate → H + Phosphate + (2R)-3-sulfolactate in the cytosol. (R)-2-phospho-3-sulfolactate phosphohydrolase (EC 3.1.3.71), encoded by mmp0161.
- NAD + (2R)-3-sulfolactate ⇌ H + NADH + 3-sulfopyruvate in the cytosol. (R)-2-hydroxyacid:NAD+ oxidoreductase (EC 1.1.1.272), encoded by mmp1133.
- H + 3-sulfopyruvate → CO2 + sulfoacetaldehyde in the cytosol. sulfopyruvate carboxy-lyase (EC 4.1.1.79), encoded by mmp0411 and mmp1689.
- H2S + H2 + sulfoacetaldehyde → H2O + CoM in the cytosol. Coenzyme M synthesis, no gene assigned.

Genes: mmp0273, mmp0411, mmp1689, mmp1133, mmp0161